Citrate cycle (TCA cycle) in an organism or community that the file does not name
Subsystem of sbicolor_3.1.1 (samseaver/RNASeq_Enzyme_Abundance), a genome-scale metabolic model of an organism or community that the file does not name. It holds 5 reactions and 8 genes.
The model file names no subsystems; reactions are grouped by the subsystem or pathway that their identifiers have in BiGG, VMH, KEGG or MetaCyc, so a group may be only a fragment of its pathway.

1. (S)-malate:NAD+ oxidoreductase (rxn00248_d0), EC 1.1.1.299, 1.1.1.37
   NAD + L-Malate <-> NADH + Oxaloacetate + H+  (stroma)
   Genes: Sobic.007G137600

2. ATP:citrate oxaloacetate-lyase ((pro-3S)-CH2COO- ->acetyl-CoA) (rxn00257_c0), EC 2.3.3.8
   ATP + CoA + Citrate <-> ADP + Phosphate + Acetyl-CoA + Oxaloacetate  (cytosol)
   Genes: (Sobic.005G222200 or Sobic.008G132700) and Sobic.003G143700

3. (S)-Malate hydro-lyase (rxn00799_c0), EC 4.2.1.2
   L-Malate <-> H2O + Fumarate  (cytosol)
   Genes: Sobic.001G378800

4. citrate hydro-lyase (rxn00974_d0), EC 4.2.1.3, 4.2.1.4
   Citrate <-> H2O + cis-Aconitate  (stroma)
   Genes: Sobic.001G512800 or Sobic.006G000100 or Sobic.007G068100

5. 2-methylaconitate hydratase (rxn15280_d0), EC 4.2.1.3
   D-threo-Isocitric acid <-> H2O + cis-Aconitate  (stroma)
   Genes: Sobic.001G512800 or Sobic.006G000100 or Sobic.007G068100